AGORA2 Acinetobacter baumannii WC 692: Nitrogen metabolism
Organism: Acinetobacter baumannii WC 692
3 reactions and 2 genes.

1. nitrate reductase NADH (NTRARx), EC 1.7.1.1
   H+ + NADH + Nitrate → H2O + NAD+ + Nitrite  (cytosol)
   Genes: 903913.3.2346_37.peg

2. nitrate reductase NADPH (NTRARy), EC 1.7.1.3
   H+ + NADPH + Nitrate → H2O + NADP+ + Nitrite  (cytosol)
   Genes: 903913.3.2346_37.peg
   MetaNetX MNXR6576

3. Ureidoglycolate hydrolase (UGLYCH), EC 3.5.3.19
   H2O + 2 H+ + (-)-Ureidoglycolate → CO2 + glyoxylate + 2 Ammonium  (cytosol)
   Genes: ACINWC692_RS05990
   MetaNetX MNXR84388